One subsystem of KBase model GCF_000019225.1, a genome-scale metabolic model of Cellvibrio japonicus Ueda107: 3 reactions and 4 genes.
The model file names no subsystems; reactions are grouped by the subsystem or pathway that their identifiers have in BiGG, VMH, KEGG or MetaCyc, so a group may be only a fragment of its pathway.

1. 3-Hydroxypropionyl-CoA hydro-lyase, EC 4.2.1.116, 4.2.1.17
   3-Hydroxypropanoyl-CoA <=> H2O + Acrylyl-CoA  (cytosol)
   Genes: CJA_RS11625 and CJA_RS08255

2. L-aspartate 1-carboxy-lyase (beta-alanine-forming), EC 4.1.1.11, 4.1.1.15
   L-Aspartate + H+ => CO2 + beta-Alanine  (cytosol)
   Genes: CJA_RS14295

3. (R)-Pantoate:beta-alanine ligase (AMP-forming), EC 6.3.2.1
   ATP + beta-Alanine + Pantoate => PPi + AMP + 2 H+ + PAN  (cytosol)
   Genes: CJA_RS14300

Genes: CJA_RS11625, CJA_RS08255, CJA_RS14295, CJA_RS14300

Subsystem: beta-Alanine metabolism